Tryptophan metabolism in Eubacterium rectale M104 1
Subsystem of AGORA2 Eubacterium rectale M104 1, a genome-scale metabolic model of Eubacterium rectale M104 1, version 2.01. It holds 10 reactions and 13 genes.

1. Acetyl Coenzyme A C-Acetyltransferase, EC 2.3.1.9
   2 Acetyl-CoA <-> Acetoacetyl-CoA + CoA  (cytosol)
   Genes: 657317.3.peg.2986 or 657317.3.peg.2986
   Rhea 21039; KEGG R00238; MetaNetX MNXR95194

2. anthranilate synthase, EC 4.1.3.27
   chorismate + L-glutamine -> anthranilate + L-glutamate + H+ + Pyruvate  (cytosol)
   Genes: 657317.3.1829_2.peg or 657317.3.1831_1.peg
   MetaNetX MNXR32743

3. anthranilate phosphoribosyltransferase, EC 2.4.2.18
   anthranilate + 5-Phospho-alpha-D-ribose 1-diphosphate -> Diphosphate + N-(5-Phospho-D-ribosyl)anthranilate  (cytosol)
   Genes: 657317.3.1828_5.peg
   MetaNetX MNXR68365

4. phosphoribosylanthranilate isomerase, EC 5.3.1.24
   N-(5-Phospho-D-ribosyl)anthranilate <-> 1-(2-Carboxyphenylamino)-1-deoxy-D-ribulose 5-phosphate  (cytosol)
   Genes: 657317.3.1115_6.peg or 657317.3.1827_9_6.peg
   MetaNetX MNXR4422

5. indole-3-glycerol-phosphate synthase, EC 4.1.1.48
   1-(2-Carboxyphenylamino)-1-deoxy-D-ribulose 5-phosphate + H+ -> C-(3-Indolyl)-glycerol 3-phosphate + CO2 + H2O  (cytosol)
   Genes: 657317.3.1827_9_6.peg
   MetaNetX MNXR3091

6. tryptophan synthase (indoleglycerol phosphate), EC 4.2.1.20
   C-(3-Indolyl)-glycerol 3-phosphate + L-serine -> Glyceraldehyde 3-phosphate + H2O + L-tryptophan  (cytosol)
   Genes: 657317.3.1825_10.peg or 657317.3.1826_11.peg
   MetaNetX MNXR7565

7. tryptophan transaminase, EC 2.6.1.27
   2-Oxoglutarate + L-tryptophan <-> L-glutamate + Indolepyruvate  (cytosol)
   Genes: 657317.3.peg.2437

8. tryptophan synthase (indoleglycerol phosphate), EC 4.1.2.8, 4.2.1.20
   C-(3-Indolyl)-glycerol 3-phosphate -> Glyceraldehyde 3-phosphate + Indole  (cytosol)
   Genes: 657317.3.peg.1825 and 657317.3.peg.1826

9. tryptophan synthase (indole), EC 4.2.1.122, 4.2.1.20
   Indole + L-serine -> H2O + L-tryptophan  (cytosol)
   Genes: 657317.3.peg.1825 and 657317.3.peg.1826

10. anthranilate synthase 2, EC 4.1.3.27
   chorismate + Ammonium -> anthranilate + H2O + H+ + Pyruvate  (cytosol)
   Genes: 657317.3.peg.1829 and 657317.3.peg.1831
   MetaNetX MNXR81688